Isoleucine degradation in Rhodopseudomonas palustris CGA009
Subsystem of Rhodopseudomonas_palustris_CGA009_SEED_model (yw595/SEED), a genome-scale metabolic model of Rhodopseudomonas palustris CGA009. It holds 8 reactions and 29 genes.

1. L-Isoleucine:2-oxoglutarate aminotransferase, EC 2.6.1.42
   2-Oxoglutarate + L-Isoleucine <=> L-Glutamate + 3MOP  (cytosol)
   Genes: (peg.4349) or (peg.4570)

2. rxn07434, EC 1.2.4.4
   TPP + H+ + 3MOP => CO2 + 2-Methyl-1-hydroxybutyl-TPP  (cytosol)
   Genes: peg.2850

3. rxn07435, EC 1.2.4.4
   Lipoamide + 2-Methyl-1-hydroxybutyl-TPP <=> TPP + S-(2-Methylbutanoyl)-dihydrolipoamide-E  (cytosol)
   Genes: peg.2850

4. (2S,3S)-3-hydroxy-2-methylbutanoyl-CoA:NAD+ oxidoreductase, EC 1.1.1.35
   NAD + 2-methyl-3-hydroxy-butyryl-CoA <=> NADH + H+ + 2-Methylacetoacetyl-CoA  (cytosol)
   Genes: peg.4725

5. Propanoyl-CoA:acetyl-CoA C-acyltransferase, EC 2.3.1.16
   Acetyl-CoA + Propionyl-CoA <=> CoA + 2-Methylacetoacetyl-CoA  (cytosol)
   Genes: (peg.1693) or (peg.3443) or (peg.3447) or (peg.3695) or (peg.4325) or (peg.528) or (peg.814)

6. (2S,3S)-3-Hydroxy-2-methylbutanoyl-CoA hydro-liase, EC 4.2.1.17
   2-methyl-3-hydroxy-butyryl-CoA <=> H2O + Tiglyl-CoA  (cytosol)
   Genes: (peg.1405) or (peg.1747) or (peg.1750) or (peg.1775) or (peg.1800) or (peg.2304) or (peg.3287) or (peg.3697) or (peg.3775) or (peg.4300) or (peg.481) or (peg.815) or (peg.954)

7. (S)-2-methylbutanoyl-CoA:acceptor 2,3-oxidoreductase, EC 1.3.99.3
   FAD + 2-Methylbutyryl-CoA <=> FADH2 + Tiglyl-CoA  (cytosol)
   Genes: peg.3430

8. (S)-2-methylbutanoyl-CoA:oxygen 2,3-oxidoreductase, EC 1.3.99.2
   O2 + 2 2-Methylbutyryl-CoA => 2 H2O + 2 Tiglyl-CoA  (cytosol)
   Genes: (peg.1232) or (peg.2125) or (peg.2293) or (peg.4530)

Genes: peg.4349, peg.4570, peg.4725, peg.1693, peg.3443, peg.3447, peg.3695, peg.4325, peg.528, peg.814, peg.2850, peg.1405, peg.1747, peg.1750, peg.1775, peg.1800, peg.2304, peg.3287, peg.3697, peg.3775, peg.4300, peg.481, peg.815, peg.954, peg.3430, peg.1232, peg.2125, peg.2293, peg.4530